Purine synthesis in Bacteroides acidifaciens JCM 10556
Subsystem of AGORA2 Bacteroides acidifaciens JCM 10556, a genome-scale metabolic model of Bacteroides acidifaciens JCM 10556, version 2.01. It holds 12 reactions and 16 genes.

1. adenylsuccinate lyase, EC 4.3.2.2
   N6-(1,2-Dicarboxyethyl)-AMP <=> AMP + Fumarate  (cytosol)
   Genes: Bacteroides_acidifaciens_JCM_10556__.RAST.CDS.587

2. adenylosuccinate lyase, EC 4.3.2.2
   (S)-2-[5-Amino-1-(5-phospho-D-ribosyl)imidazole-4-carboxamido]succinate <=> 5-Amino-1-(5-Phospho-D-ribosyl)imidazole-4-carboxamide + Fumarate  (cytosol)
   Genes: Bacteroides_acidifaciens_JCM_10556__.RAST.CDS.587

3. Phosphoribosylaminoimidazolecarboxamide Formyltransferase, EC 2.1.2.3
   10-Formyltetrahydrofolate + 5-Amino-1-(5-Phospho-D-ribosyl)imidazole-4-carboxamide <=> 5-Formamido-1-(5-phospho-D-ribosyl)imidazole-4-carboxamide + 5,6,7,8-Tetrahydrofolate  (cytosol)
   Genes: (Bacteroides_acidifaciens_JCM_10556__.RAST.CDS.1724 or Bacteroides_acidifaciens_JCM_10556__.RAST.CDS.1723 or Bacteroides_acidifaciens_JCM_10556__.RAST.CDS.3655) and (Bacteroides_acidifaciens_JCM_10556__.RAST.CDS.1723 or Bacteroides_acidifaciens_JCM_10556__.RAST.CDS.3655 or Bacteroides_acidifaciens_JCM_10556__.RAST.CDS.1724)

4. IMP Cyclohydrolase, EC 2.1.2.3, 3.5.4.10
   H2O + IMP <=> 5-Formamido-1-(5-phospho-D-ribosyl)imidazole-4-carboxamide  (cytosol)
   Genes: (Bacteroides_acidifaciens_JCM_10556__.RAST.CDS.1724 or Bacteroides_acidifaciens_JCM_10556__.RAST.CDS.1723 or Bacteroides_acidifaciens_JCM_10556__.RAST.CDS.3655) and (Bacteroides_acidifaciens_JCM_10556__.RAST.CDS.1723 or Bacteroides_acidifaciens_JCM_10556__.RAST.CDS.3655 or Bacteroides_acidifaciens_JCM_10556__.RAST.CDS.1724)

5. Glutamine Phosphoribosyldiphosphate Amidotransferase, EC 2.4.2.14
   L-glutamine + H2O + 5-Phospho-alpha-D-ribose 1-diphosphate => L-glutamate + Diphosphate + 5-Phospho-beta-D-ribosylamine  (cytosol)
   Genes: Bacteroides_acidifaciens_JCM_10556__.RAST.CDS.4410 or Bacteroides_acidifaciens_JCM_10556__.RAST.CDS.3759

6. phosphoribosylglycinamide synthetase, EC 6.3.4.13
   ATP + Glycine + 5-Phospho-beta-D-ribosylamine => ADP + N1-(5-Phospho-D-ribosyl)glycinamide + H+ + phosphate  (cytosol)
   Genes: Bacteroides_acidifaciens_JCM_10556__.RAST.CDS.2653

7. phosphoribosylglycinamide formyltransferase, irreversible, EC 2.1.2.2
   10-Formyltetrahydrofolate + N1-(5-Phospho-D-ribosyl)glycinamide => N2-Formyl-N1-(5-phospho-D-ribosyl)glycinamide + H+ + 5,6,7,8-Tetrahydrofolate  (cytosol)
   Genes: Bacteroides_acidifaciens_JCM_10556__.RAST.CDS.5251

8. Phosphoribosylformylglycinamidine Synthase, EC 6.3.5.3
   ATP + N2-Formyl-N1-(5-phospho-D-ribosyl)glycinamide + L-glutamine + H2O => ADP + 2-(Formamido)-N1-(5-phospho-D-ribosyl)acetamidine + L-glutamate + H+ + phosphate  (cytosol)
   Genes: unknown gene and (Bacteroides_acidifaciens_JCM_10556__.RAST.CDS.4038 or Bacteroides_acidifaciens_JCM_10556__.RAST.CDS.4039 or Bacteroides_acidifaciens_JCM_10556__.RAST.CDS.4040 or Bacteroides_acidifaciens_JCM_10556__.RAST.CDS.4041) and (Bacteroides_acidifaciens_JCM_10556__.RAST.CDS.4041 or Bacteroides_acidifaciens_JCM_10556__.RAST.CDS.4040 or Bacteroides_acidifaciens_JCM_10556__.RAST.CDS.4039 or Bacteroides_acidifaciens_JCM_10556__.RAST.CDS.4038)

9. phosphoribosylaminoimidazole synthase, EC 6.3.3.1
   ATP + 2-(Formamido)-N1-(5-phospho-D-ribosyl)acetamidine => ADP + 5-amino-1-(5-phospho-D-ribosyl)imidazole + 2 H+ + phosphate  (cytosol)
   Genes: Bacteroides_acidifaciens_JCM_10556__.RAST.CDS.4363

10. Phosphoribosylaminoimidazole carboxylase, EC 4.1.1.21
   5-amino-1-(5-phospho-D-ribosyl)imidazole + ATP + Bicarbonate => 5-amino-1-(5-phospho-D-ribosyl)imidazole-4-carboxylate + ADP + H+ + phosphate  (cytosol)
   Genes: unknown gene and Bacteroides_acidifaciens_JCM_10556__.RAST.CDS.1948

11. phosphoribosylaminoimidazolesuccinocarboxamide synthase, EC 6.3.2.6
   5-amino-1-(5-phospho-D-ribosyl)imidazole-4-carboxylate + L-aspartate + ATP => (S)-2-[5-Amino-1-(5-phospho-D-ribosyl)imidazole-4-carboxamido]succinate + ADP + H+ + phosphate  (cytosol)
   Genes: Bacteroides_acidifaciens_JCM_10556__.RAST.CDS.4356

12. GAR transformylase-T, EC 2.1.2.-
   ATP + Formate + N1-(5-Phospho-D-ribosyl)glycinamide => ADP + N2-Formyl-N1-(5-phospho-D-ribosyl)glycinamide + H+ + phosphate  (cytosol)
   Genes: Bacteroides_acidifaciens_JCM_10556__.RAST.CDS.1388

Genes: Bacteroides_acidifaciens_JCM_10556__.RAST.CDS.587, Bacteroides_acidifaciens_JCM_10556__.RAST.CDS.1724, Bacteroides_acidifaciens_JCM_10556__.RAST.CDS.1723, Bacteroides_acidifaciens_JCM_10556__.RAST.CDS.3655, Bacteroides_acidifaciens_JCM_10556__.RAST.CDS.1948, Bacteroides_acidifaciens_JCM_10556__.RAST.CDS.5251, Bacteroides_acidifaciens_JCM_10556__.RAST.CDS.1388, Bacteroides_acidifaciens_JCM_10556__.RAST.CDS.4410, Bacteroides_acidifaciens_JCM_10556__.RAST.CDS.3759, Bacteroides_acidifaciens_JCM_10556__.RAST.CDS.2653, Bacteroides_acidifaciens_JCM_10556__.RAST.CDS.4363, Bacteroides_acidifaciens_JCM_10556__.RAST.CDS.4356, Bacteroides_acidifaciens_JCM_10556__.RAST.CDS.4038, Bacteroides_acidifaciens_JCM_10556__.RAST.CDS.4039, Bacteroides_acidifaciens_JCM_10556__.RAST.CDS.4040, Bacteroides_acidifaciens_JCM_10556__.RAST.CDS.4041